A KEGG organism pathway
Organism: Bacillus anthracis A16 (Prokaryotes > Bacteria > Bacilli > Bacillus)
Derived from the reference map by orthology, which does not show that the pathway is active here.
Only part of this genome's gene assignments is listed here.

Interactions and regulation (reference wiring, genes placed by orthology):
  Key: -> activation, -| inhibition, => induced expression, =| repressed expression, --- binding, -+- dissociation, ..> indirect effect, -/- lost interaction, ... state change.
  A16_30330 [agrC] -> A16_58820 [agrA] (phosphorylation)
  A16_58820 [agrA] => A16_58820 [agrA]; A16_30330 [agrC]
  A16_50410 [luxS] is linked to R-THMF (relation type not given)
  R-THMF is linked to A16_30050 [lsrR] (relation type not given)
  A16_30050 [lsrR] =| A16_30040 [lsrA]; A16_30000 [lsrB]; A16_30030 [lsrC]; A16_58800 [lsrD]; A16_30090 [lsrF]; A16_30050 [lsrR]
  A16_55900 [spo0F] -> A16_43910 [spo0A] (phosphorylation)
  A16_46690 [spo0B] -> A16_43910 [spo0A] (phosphorylation)
  A16_59170 [nisK] -> A16_39070 [nisR] (phosphorylation)
  A16_39070 [nisR] => A16_59170 [nisK]; A16_39070 [nisR]; A16_59175 [nisF]; A16_39090 [nisE]; A16_39080 [nisG]

Genes:
  A16_07400: phospholipase C [K01114; EC 3.1.4.3]
  A16_12990: anthranilate synthase component I [K01657; EC 4.1.3.27]
  A16_13000: anthranilate synthase component II [K01658; EC 4.1.3.27]
  A16_11530: long-chain-fatty-acid---CoA ligase [K01897; EC 6.2.1.3]
  A16_47550: long-chain-fatty-acid---CoA ligase [K01897; EC 6.2.1.3]
  A16_19710: ABC transporter ATP-binding protein [K01995]
  A16_19720: ABC transporter ATP-binding protein [K01996]
  A16_19730: branched-chain amino acid ABC transporter permease [K01997]
  A16_19740: branched-chain amino acid ABC transporter permease [K01998]
  A16_19700: ABC transporter permease [K01999]
  A16_02110: peptide ABC transporter ATP-binding protein [K02031]
  A16_02510: peptide ABC transporter ATP-binding protein [K02031]
  A16_07220: peptide ABC transporter ATP-binding protein [K02031]
  A16_47260: peptide ABC transporter ATP-binding protein [K02031]
  A16_02120: peptide ABC transporter ATP-binding protein [K02032]
  A16_02520: peptide ABC transporter substrate-binding protein [K02032]
  A16_07210: ABC transporter ATP-binding protein [K02032]
  A16_09920: peptide ABC transporter substrate-binding protein [K02032]
  A16_47270: peptide ABC transporter ATP-binding protein [K02032]
  A16_02090: peptide ABC transporter permease [K02033]
  A16_02490: diguanylate cyclase [K02033]
  A16_07200: peptide ABC transporter permease [K02033]
  A16_09880: peptide ABC transporter permease [K02033]
  A16_23060: hypothetical protein [K02033]
  A16_47250: peptide ABC transporter permease [K02033]
  A16_02100: diguanylate cyclase [K02034]
  A16_02500: peptide ABC transporter permease [K02034]
  A16_07190: peptide ABC transporter permease [K02034]
  A16_08870: peptide ABC transporter permease [K02034]
  A16_09890: peptide ABC transporter permease [K02034]
  A16_23050: peptide ABC transporter permease [K02034]
  A16_24280: peptide ABC transporter permease [K02034]
  A16_47240: diguanylate cyclase [K02034]
  A16_02190: peptide ABC transporter substrate-binding protein [K02035]
  A16_02480: ABC transporter substrate-binding protein [K02035]
  A16_07180: oligopeptide ABC transporter substrate-binding protein [K02035]
  A16_09870: peptide ABC transporter substrate-binding protein [K02035]
  A16_12470: peptide ABC transporter substrate-binding protein [K02035]
  A16_47230: glutathione ABC transporter substrate-binding protein [K02035]
  A16_55900: two-component system, response regulator, stage 0 sporulation protein F [K02490]
  A16_01050: preprotein translocase subunit SecE [K03073]
  A16_53500: preprotein translocase subunit SecG [K03075]
  A16_39890: signal recognition particle subunit SRP54 [K03106; EC 3.6.5.4]
  A16_39910: fused signal recognition particle receptor [K03110]
  A16_46410: preprotein translocase subunit YajC [K03210]
  A16_52790: hypothetical protein [K03217]
  A16_46690: stage 0 sporulation protein B (sporulation initiation phosphotransferase) [K06375; EC 2.7.-.-]
  A16_34820: trans-2,3-dihydro-3-hydroxyanthranilate isomerase [K06998; EC 5.3.3.17]
  A16_50410: S-ribosylhomocysteine lyase [K07173; EC 4.4.1.21]
  A16_43910: two-component system, response regulator, stage 0 sporulation protein A [K07699]
  A16_30330: two-component system, LytTR family, sensor histidine kinase AgrC [K07706; EC 2.7.13.3]
  A16_58820: two-component system, LytTR family, response regulator AgrA [K07707]
  A16_30090: 3-hydroxy-5-phosphonooxypentane-2,4-dione thiolase [K08321; EC 2.3.1.245]
  A16_52980: neutral peptidase B [K08777; EC 3.4.24.-]
  A16_35230: hypothetical protein [K09936]
  A16_30000: autoinducer 2 ABC transporter substrate-binding protein [K10555]
  A16_30030: sugar ABC transporter permease [K10556]
  A16_58800: autoinducer 2 import system permease LsrD [K10557]
  A16_30040: sugar ABC transporter ATP-binding protein [K10558]
  A16_57985: peptide ABC transporter ATP-binding protein [K10823]
  A16_33700: thiol-activated cytolysin [K11031]
  A16_19230: non-hemolytic enterotoxin A [K11033]
  A16_30050: lsr operon transcriptional repressor [K11531]
  A16_43300: diaminohydroxyphosphoribosylaminopyrimidine deaminase / 5-amino-6-(5-phosphoribosylamino)uracil reductase [K11752; EC 3.5.4.26, 1.1.1.193]
  A16_46360: SecD/SecF fusion protein [K12257]
  A16_35260: N-acyl homoserine lactone hydrolase [K13075; EC 3.1.1.81]
  A16_06290: two-component system, OmpR family, response regulator CiaR [K14983]
  A16_02130: peptide ABC transporter substrate-binding protein [K15580]
  A16_02180: peptide ABC transporter substrate-binding protein [K15580]
  A16_12400: peptide ABC transporter substrate-binding protein [K15580]
  A16_19050: peptide ABC transporter substrate-binding protein [K15580]
  A16_20770: peptide ABC transporter substrate-binding protein [K15580]
  A16_28810: peptide ABC transporter substrate-binding protein [K15580]
  A16_36480: peptide ABC transporter substrate-binding protein [K15580]
  A16_36490: peptide ABC transporter substrate-binding protein [K15580]
  A16_36510: peptide ABC transporter substrate-binding protein [K15580]
  A16_60915: peptide ABC transporter substrate-binding protein [K15580]
  A16_12410: peptide ABC transporter permease [K15581]
  A16_12420: peptide ABC transporter permease [K15582]
  A16_12430: peptide ABC transporter ATP-binding protein [K15583]
  A16_56030: regulatory peptide PapR [K20390]
  A16_06560: HTH-type transcriptional regulator, quorum sensing regulator NprR [K20480]
  A16_59170: two-component system, OmpR family, lantibiotic biosynthesis sensor histidine kinase NisK/SpaK [K20487; EC 2.7.13.3]
  A16_39070: two-component system, OmpR family, lantibiotic biosynthesis response regulator NisR/SpaR [K20488]
  A16_59175: lantibiotic ABC transporter ATP-binding protein [K20490]
  A16_39090: bacteriocin ABC transporter permease [K20491]
  A16_39080: multidrug ABC transporter permease [K20492]

This pathway is Quorum sensing - Bacillus anthracis A16.
KEGG pathway bant02024
Class: Cellular Processes > Cellular community - prokaryotes
